De Novo Triacylglycerol Biosynthesis TG(i-21:0/12:0/12:0) (SMP0103964, PW105004)

Organism: Mus musculus
Category: Metabolite Pathway / Metabolic
Propagated by homology from SMP0040738

Description
A triglyceride (TG, triacylglycerol, TAG, or triacylglyceride) is an ester derived from glycerol and three fatty acids. Triglycerides are the main constituents of body fat in humans and other animals, as well as vegetable fat. They are also present in the blood to enable the bidirectional transference of adipose fat and blood glucose from the liver, and are a major component of human skin oils (Wikipedia). De novo biosynthesis of triglycerides is also known as the phosphatidic acid pathway, and it is mainly associated with the liver and adipose tissue. All membrane-localized enzymes are coloured dark green in the image. First, dihydroxyacetone phosphate (or glycerone phosphate) from glycolysis is used by the cytosolic enzyme glycerol-3-phosphate dehydrogenase [NAD(+)] to synthesize sn-glycerol 3-phosphate. Second, the mitochondrial outer membrane enzyme glycerol-3-phosphate acyltransferase esterifies an acyl-group to the sn-1 position of sn-glycerol 3-phosphate to form 1-acyl-sn-glycerol 3-phosphate (lysophosphatidic acid or LPA). The next three steps are localized to the endoplasmic reticulum membrane. The enzyme 1-acyl-sn-glycerol-3-phosphate acyltransferase converts LPA into phosphatidic acid (1,2-diacyl-sn-glycerol 3-phosphate) by esterifying an acyl-group to the sn-2 position of the glycerol backbone. Next, magnesium-dependent phosphatidate phosphatase catalyzes the conversion of phosphatidic acid into diacylglycerol. Last, the enzyme diacylglycerol O-acyltransferase synthesizes triacylglycerol from diacylglycerol and a fatty acyl-CoA.

Reactions
1. NADH + Dihydroxyacetone phosphate + Hydrogen Ion => NAD + Glycerol 3-phosphate; enzyme: Glycerol-3-phosphate dehydrogenase [NAD(+)], cytoplasmic (Gpd1)
2. Isoheneicosanoyl-CoA + Glycerol 3-phosphate => Coenzyme A + LPA(i-21:0/0:0); enzyme: Glycerol-3-phosphate acyltransferase 1, mitochondrial (Gpam)
3. Transport: LPA(i-21:0/0:0) [Mitochondrial Outer Membrane] => LPA(i-21:0/0:0) [Endoplasmic Reticulum Membrane]
4. LPA(i-21:0/0:0) + Lauroyl-CoA => Coenzyme A + PA(i-21:0/12:0); enzyme: 1-acyl-sn-glycerol-3-phosphate acyltransferase beta (Agpat2)
5. Water + PA(i-21:0/12:0) => DG(i-21:0/12:0/0:0) + Phosphate; enzyme: Phosphatidate phosphatase LPIN1 (Lpin1)
6. DG(i-21:0/12:0/0:0) + Lauroyl-CoA => Coenzyme A + TG(i-21:0/12:0/12:0); enzyme: Diacylglycerol O-acyltransferase 1 (Dgat1)

Linked pathways
Glycolysis via Dihydroxyacetone phosphate

Proteins
Diacylglycerol O-acyltransferase 1 (Dgat1, Q9Z2A7); Glycerol-3-phosphate acyltransferase 1, mitochondrial (Gpam, Q61586); Phosphatidate phosphatase LPIN1 (Lpin1, Q91ZP3); 1-acyl-sn-glycerol-3-phosphate acyltransferase beta (Agpat2, Q8K3K7); Glycerol-3-phosphate dehydrogenase [NAD(+)], cytoplasmic (Gpd1, P13707)

Metabolites
Coenzyme A; DG(i-21:0/12:0/0:0); Dihydroxyacetone phosphate; Glycerol 3-phosphate; Hydrogen Ion; Isoheneicosanoyl-CoA; LPA(i-21:0/0:0); Lauroyl-CoA; NAD; NADH; PA(i-21:0/12:0); Phosphate; TG(i-21:0/12:0/12:0); Water

References
PMID 8944226, PMID 3027100, PMID 3755721, PMID 3015943, PMID 11792863, PMID 11138012, PMID 16141072